RXN0569 (YiannisVasilas/Project): NAD Metabolism
Organism: an organism or community that the file does not name
6 reactions and 11 genes.
The model file names no subsystems; reactions are grouped by the subsystem or pathway that their identifiers have in BiGG, VMH, KEGG or MetaCyc, so a group may be only a fragment of its pathway.

reaction | equation | compartment | EC | gene rule | PMID
5-nucleotidase | H2O + NicotinamideD-ribonucleotide → Orthophosphate + N-Ribosylnicotinamide | cytosol | 3.1.3.-, 3.1.3.5 | 73_105 or 111_178 or 68_13 or 113_143 | -
purine nucleoside phosphorylase | Orthophosphate + N-Ribosylnicotinamide → H + Nicotinamide + alpha-D-Ribose1-phosphate | cytosol | 2.4.2, 2.4.2.1 | 21_2 or 111_223 | -
5-nucleotidase | H2O + NicotinateD-ribonucleotide → NicotinateD-ribonucleoside + Orthophosphate | cytosol | 3.1.3.-, 3.1.3.5 | 73_105 or 111_178 or 68_13 or 113_143 | -
purine nucleoside phosphorylase | NicotinateD-ribonucleoside + Orthophosphate → H + Nicotinate + alpha-D-Ribose1-phosphate | cytosol | 2.4.2.1 | 21_2 or 111_223 | -
nicotinic acid mononucleotide adenylyltransferase | ATP + H + NicotinateD-ribonucleotide ⇌ Deamino-NAD + Diphosphate | cytosol | 2.7.7.1, 2.7.7.18 | 38_11 or 42_10 or 83_51 | -
Deamino-NAD+ nucleotidohydrolase | Deamino-NAD + H2O → AMP + 2 H + NicotinateD-ribonucleotide | cytosol | 3.6.1.22, 3.6.1.9 | 73_104 or 11_12 | -